One subsystem of Yoonia_vestfoldensis (zimmermann-kogadeeva-group/Practical_Metabolic_modelling), a genome-scale metabolic model of Yoonia vestfoldensis: 13 reactions and 13 genes.
The model file names no subsystems; reactions are grouped by the subsystem or pathway that their identifiers have in BiGG, VMH, KEGG or MetaCyc, so a group may be only a fragment of its pathway.

reaction | equation | compartment | EC | gene rule | PMID
Oxoglutarate dehydrogenase (dihydrolipoamide S-succinyltransferase) | CoA + S Succinyldihydrolipoamide -> Dihydrolipoamide + Succinyl-CoA | cytosol | 2.3.1.61 | 314232_SAMN02436109_GCA_000152785_02857 | -
Succinyl-CoA synthetase (ADP-forming) | ATP + CoA + Succinate <-> ADP + Phosphate + Succinyl-CoA | cytosol | 6.2.1.5 | 314232_SAMN02436109_GCA_000152785_02859 or (314232_SAMN02436109_GCA_000152785_02859 and 314232_SAMN02436109_GCA_000152785_02860) | -
Fumarase | Fumarate + H2O <-> L-Malate | cytosol | 4.2.1.2 | 314232_SAMN02436109_GCA_000152785_00688 | -
Malate dehydrogenase | L-Malate + NAD+ <-> H+ + NADH + Oxaloacetate | cytosol | 1.1.1.299, 1.1.1.37 | 314232_SAMN02436109_GCA_000152785_02861 | -
Citrate synthase | Acetyl-CoA + H2O + Oxaloacetate -> Citrate + CoA + H+ | cytosol | 2.3.3.1, 2.3.3.16, 2.3.3.3 | 314232_SAMN02436109_GCA_000152785_00589 | -
Aconitate hydratase | Citrate <-> Isocitrate | cytosol | 4.2.1.3 | 314232_SAMN02436109_GCA_000152785_01153 | -
Aconitase (half-reaction B, Isocitrate hydro-lyase) | Cis-Aconitate + H2O <-> Isocitrate | cytosol | 4.2.1.3 | 314232_SAMN02436109_GCA_000152785_01153 | -
Isocitrate dehydrogenase (NADP) | Isocitrate + NADP+ <-> 2-Oxoglutarate + CO2 + NADPH | cytosol | 1.1.1.42 | 314232_SAMN02436109_GCA_000152785_00138 or 314232_SAMN02436109_GCA_000152785_00664 | -
2-Oxogluterate dehydrogenase | 2-Oxoglutarate + CoA + NAD+ -> CO2 + NADH + Succinyl-CoA | cytosol | 1.2.1.52, 1.2.4.2, 1.8.1.4, 2.3.1.61 | 314232_SAMN02436109_GCA_000152785_00081 or 314232_SAMN02436109_GCA_000152785_02858 or (314232_SAMN02436109_GCA_000152785_02857 and 314232_SAMN02436109_GCA_000152785_02858) | -
MNXR84838 | 2-Oxoglutarate + CoA + 2 Oxidized ferredoxin -> CO2 + 2 Reduced ferredoxin + H+ + Succinyl-CoA | cytosol | - | 314232_SAMN02436109_GCA_000152785_02858 | -
2 oxoglutarate decarboxylase | 2-Oxoglutarate + H+ -> CO2 + Succinic semialdehyde | cytosol | 4.1.1.71 | 314232_SAMN02436109_GCA_000152785_02858 | -
Aconitase (half-reaction A, Citrate hydro-lyase) | Citrate <-> Cis-Aconitate + H2O | cytosol | 4.2.1.3 | 314232_SAMN02436109_GCA_000152785_01153 | -
Citrate lyase | Citrate -> Acetate + Oxaloacetate | cytosol | 4.1.3.6 | 314232_SAMN02436109_GCA_000152785_02830 or 314232_SAMN02436109_GCA_000152785_02864 | -

Subsystem: Citric Acid Cycle